KBase model GCF_000025885.1: One carbon pool by folate
Organism: Aminobacterium colombiense DSM 12261
5 reactions and 5 genes.
The model file names no subsystems; reactions are grouped by the subsystem or pathway that their identifiers have in BiGG, VMH, KEGG or MetaCyc, so a group may be only a fragment of its pathway.

reaction | equation | compartment | EC | gene rule | PMID
rxn00907_c0: 5,10-methylenetetrahydrofolate:NADP+ oxidoreductase | NADP + 5-10-Methylenetetrahydrofolate <-> NADPH + 5-10-Methenyltetrahydrofolate | cytosol | 1.5.1.5 | folD [AMICO_RS07890] | -
rxn01211_c0: 5,10-Methenyltetrahydrofolate 5-hydrolase(decyclizing) | H2O + 5-10-Methenyltetrahydrofolate <-> H+ + 10-Formyltetrahydrofolate | cytosol | 3.5.4.9 | (AMICO_RS07850 and AMICO_RS07895) or folD [AMICO_RS07890] | -
rxn00690_c0: Formate:tetrahydrofolate ligase (ADP-forming) | ATP + Formate + Tetrahydrofolate <-> ADP + Phosphate + 10-Formyltetrahydrofolate | cytosol | 6.3.4.3 | AMICO_RS07850 and AMICO_RS07895 | -
rxn01654_c0: 5-Formiminotetrahydrofolate ammonia-lyase (cyclizing) | NH3 + 5-10-Methenyltetrahydrofolate -> 2 H+ + 5-Formiminotetrahydrofolate | cytosol | 4.3.1.4 | AMICO_RS09675 and AMICO_RS07855 | -
rxn00686_c0: 5,6,7,8-Tetrahydrofolate:NADP+ oxidoreductase | NADPH + H+ + Dihydrofolate -> NADP + Tetrahydrofolate | cytosol | 1.5.1.3 | - | -